One subsystem of Model Exported from COBRA Toolbox (emilpaulitz/PCM), a genome-scale metabolic model of an organism or community that the file does not name: 8 reactions and 4 genes.

1. prephenate hydro-lyase (decarboxylating; phenylpyruvate-forming), EC 4.2.1.91, 4.2.1.51
   H+, proton + Prephenate + 64.8142 prot_G00396 -> H2O, water + Phenylpyruvate + CO2, carbon dioxide  (chloroplast)
   Genes: ATZin9_1G17080
   Rhea 21648, 21649; KEGG R01373; MetaNetX MNXR151441

2. prephenate hydro-lyase (decarboxylating; phenylpyruvate-forming) (reversible), EC 4.2.1.91, 4.2.1.51
   H2O, water + Phenylpyruvate + CO2, carbon dioxide + 1.70005 prot_G00396 -> H+, proton + Prephenate  (chloroplast)
   Genes: ATZin9_1G17080
   Rhea 21648, 21649; KEGG R01373; MetaNetX MNXR151441

3. prephenate hydro-lyase (decarboxylating; phenylpyruvate-forming), EC 4.2.1.91, 4.2.1.51
   H+, proton + Prephenate + 66.7292 prot_G00446 -> H2O, water + Phenylpyruvate + CO2, carbon dioxide  (chloroplast)
   Genes: ATZin9_2G28340
   Rhea 21648, 21649; KEGG R01373; MetaNetX MNXR151441

4. prephenate hydro-lyase (decarboxylating; phenylpyruvate-forming) (reversible), EC 4.2.1.91, 4.2.1.51
   H2O, water + Phenylpyruvate + CO2, carbon dioxide + 1.75027 prot_G00446 -> H+, proton + Prephenate  (chloroplast)
   Genes: ATZin9_2G28340
   Rhea 21648, 21649; KEGG R01373; MetaNetX MNXR151441

5. prephenate hydro-lyase (decarboxylating; phenylpyruvate-forming), EC 4.2.1.91, 4.2.1.51
   H+, proton + Prephenate + 61.1389 prot_G00823 -> H2O, water + Phenylpyruvate + CO2, carbon dioxide  (chloroplast)
   Genes: ATZin9_3G16950
   Rhea 21648, 21649; KEGG R01373; MetaNetX MNXR151441

6. prephenate hydro-lyase (decarboxylating; phenylpyruvate-forming) (reversible), EC 4.2.1.91, 4.2.1.51
   H2O, water + Phenylpyruvate + CO2, carbon dioxide + 1.60364 prot_G00823 -> H+, proton + Prephenate  (chloroplast)
   Genes: ATZin9_3G16950
   Rhea 21648, 21649; KEGG R01373; MetaNetX MNXR151441

7. prephenate hydro-lyase (decarboxylating; phenylpyruvate-forming), EC 4.2.1.91, 4.2.1.51
   H+, proton + Prephenate + 66.3941 prot_G01517 -> H2O, water + Phenylpyruvate + CO2, carbon dioxide  (chloroplast)
   Genes: ATZin9_5G29300
   Rhea 21648, 21649; KEGG R01373; MetaNetX MNXR151441

8. prephenate hydro-lyase (decarboxylating; phenylpyruvate-forming) (reversible), EC 4.2.1.91, 4.2.1.51
   H2O, water + Phenylpyruvate + CO2, carbon dioxide + 1.74148 prot_G01517 -> H+, proton + Prephenate  (chloroplast)
   Genes: ATZin9_5G29300
   Rhea 21648, 21649; KEGG R01373; MetaNetX MNXR151441

Subsystem: MetaCyc:L-phenylalanine biosynthesis III (cytosolic, plants)